KBase model GCF_001457475.1: beta-Alanine metabolism
Organism: Achromobacter xylosoxidans
6 reactions and 33 genes.
The model file names no subsystems; reactions are grouped by the subsystem or pathway that their identifiers have in BiGG, VMH, KEGG or MetaCyc, so a group may be only a fragment of its pathway.

1. 3-Oxopropanoate:NAD+ oxidoreductase (decarboxylating, CoA-acetylating), EC 1.2.1.18, 1.2.1.27
   NAD + CoA + 3-Oxopropanoate <-> NADH + CO2 + Acetyl-CoA  (cytosol)
   Genes: AT699_RS26715 and AT699_RS07325

2. L-Alanine:3-oxopropanoate aminotransferase, EC 2.6.1.18
   L-Alanine + 3-Oxopropanoate <-> Pyruvate + beta-Alanine  (cytosol)
   Genes: AT699_RS07375 and AT699_RS26710

3. 3-aminopropanal:NAD+ oxidoreductase, EC 1.2.1.-, 1.2.1.19, 1.2.1.3
   NADH + 2 H+ + beta-Alanine <-> H2O + NAD + 3-Aminopropanal  (cytosol)
   Genes: AT699_RS09590 and AT699_RS01795 and AT699_RS10220 and AT699_RS11600 and AT699_RS30540 and AT699_RS27340

4. (R)-Pantoate:beta-alanine ligase (AMP-forming), EC 6.3.2.1
   ATP + beta-Alanine + Pantoate -> PPi + AMP + 2 H+ + PAN  (cytosol)
   Genes: AT699_RS02755

5. 3-Hydroxypropionyl-CoA hydro-lyase, EC 4.2.1.116, 4.2.1.17
   3-Hydroxypropanoyl-CoA <-> H2O + Acrylyl-CoA  (cytosol)
   Genes: AT699_RS11280 and AT699_RS18445 and AT699_RS02935 and AT699_RS23625 and AT699_RS23565 and AT699_RS04480 and AT699_RS24055 and AT699_RS08190 and AT699_RS21610 and AT699_RS16295 and AT699_RS20520 and AT699_RS02150 and AT699_RS23630 and AT699_RS21685 and AT699_RS04400 and AT699_RS21600 and AT699_RS13965 and AT699_RS02145 and AT699_RS23705 and AT699_RS23695 and AT699_RS23535

6. L-aspartate 1-carboxy-lyase (beta-alanine-forming), EC 4.1.1.11, 4.1.1.15
   L-Aspartate + H+ -> CO2 + beta-Alanine  (cytosol)
   Genes: AT699_RS09725

Genes: AT699_RS26715, AT699_RS07325, AT699_RS07375, AT699_RS26710, AT699_RS11280, AT699_RS18445, AT699_RS02935, AT699_RS23625, AT699_RS23565, AT699_RS04480, AT699_RS24055, AT699_RS08190, AT699_RS21610, AT699_RS16295, AT699_RS20520, AT699_RS02150, AT699_RS23630, AT699_RS21685, AT699_RS04400, AT699_RS21600, AT699_RS13965, AT699_RS02145, AT699_RS23705, AT699_RS23695, AT699_RS23535, AT699_RS09725, AT699_RS09590, AT699_RS01795, AT699_RS10220, AT699_RS11600, AT699_RS30540, AT699_RS27340, AT699_RS02755